One subsystem of ModelinRefCondition_gtp_c (bgoli/cbmpy-dev), a genome-scale metabolic model of an organism or community that the file does not name: 19 reactions.
The model file names no subsystems; reactions are grouped by the subsystem or pathway that their identifiers have in BiGG, VMH, KEGG or MetaCyc, so a group may be only a fragment of its pathway.

reaction | equation | compartment | EC | gene rule | PMID
precorrin-6A reductase | H+ + Nicotinamide adenine dinucleotide phosphate - reduced + Precorrin 6A → Nicotinamide adenine dinucleotide phosphate + Precorrin 6B | cytosol | 1.3.1.54 | - | -
precorrin-6Y C5,15-methyltransferase (decarboxylating) | 2 S-Adenosyl-L-methionine + Precorrin 6B → 2 H+ + CO2 + 2 S-Adenosyl-L-homocysteine + Precorrin 8 | cytosol | 2.1.1.132 | - | -
Hydrogenobyrinate  <=> Hydrogenobyrinate a,c diamide | 2 ATP + H2O + 2 L-Glutamine + Reduced ferredoxin + Hydrogenobyrinate → 2 ADP + H+ + Diphosphate + 2 L-Glutamate + Oxidized ferredoxin + Hydrogenobyrinate a,c diamide | cytosol | - | - | -
chlorophyll a synthase | H+ + Chlorophyllide a + Phytyl diphosphate → Diphosphate + Chlorophyll a | cytosol | 2.5.1.62 | - | -
precorrin-2 C20-methyltransferase | S-Adenosyl-L-methionine + dihydrosirohydrochlorin → H+ + S-Adenosyl-L-homocysteine + Precorrin 3 A | cytosol | 2.1.1.130 | - | -
Precorrin 3A + Oxygen <=> Precorrin 3B | H+ + 0.5 O2 + Precorrin 3 A → Precorrin 3B | cytosol | - | - | -
precorrin-3B C17-methyltransferase | S-Adenosyl-L-methionine + Precorrin 3B → 3 H+ + S-Adenosyl-L-homocysteine + Precorrin 4 | cytosol | 2.1.1.131 | - | -
precorrin-4 C11-methyltransferase | S-Adenosyl-L-methionine + Precorrin 4 → H+ + S-Adenosyl-L-homocysteine + Precorrin 5 | cytosol | 2.1.1.133 | - | -
cob(I)yrinic acid a,c-diamide adenosyltransferase | ATP + H+ + Cob(I)yrinate a,c diamide → Adenosyl cobyrinate diamide + Inorganic triphosphate | cytosol | 2.5.1.17 | - | -
uroporphyrinogen decarboxylase (uroporphyrinogen I) | 4 H+ + Uroporphyrinogen I → 4 CO2 + Coproporphyrinogen I | cytosol | 4.1.1.37 | - | -
Mg-protoporphyrin IX magnesium-lyase | ATP + H2O + Protoporphyrin + magnesium ⇌ ADP + 3 H+ + Phosphate + Magnesium protoporphyrin | cytosol | 6.6.1.1 | - | -
S-adenosyl-L-methionine_magnesium-protoporphyrin-IX O-methyltransferase | S-Adenosyl-L-methionine + Magnesium protoporphyrin → S-Adenosyl-L-homocysteine + Magnesium protoporphyrin monomethyl ester | cytosol | 2.1.1.11 | - | -
magnesium-protoporphyrin-IX 13-monomethyl ester,NADPH_h2o oxidoreductase (hydroxylating) | H2O + Nicotinamide adenine dinucleotide phosphate + Magnesium protoporphyrin monomethyl ester → H+ + Nicotinamide adenine dinucleotide phosphate - reduced + 13(1)-Hydroxy-magnesium-protoporphyrin IX 13-monomethyl ester | cytosol | - | - | -
magnesium-protoporphyrin-IX 13-monomethyl ester,NADPH_oxygen oxidoreductase (hydroxylating) | H+ + O2 + Nicotinamide adenine dinucleotide phosphate - reduced + 13(1)-Hydroxy-magnesium-protoporphyrin IX 13-monomethyl ester → 2 H2O + Nicotinamide adenine dinucleotide phosphate + 13(1)-Oxo-magnesium-protoporphyrin IX 13-monomethyl ester | cytosol | 1.14.13.81 | - | -
magnesium-protoporphyrin-IX 13-monomethyl ester NADPH_oxygen oxidoreductase (hydroxylating) | H+ + O2 + Nicotinamide adenine dinucleotide phosphate - reduced + 13(1)-Oxo-magnesium-protoporphyrin IX 13-monomethyl ester → 2 H2O + Nicotinamide adenine dinucleotide phosphate + Divinylprotochlorophyllide | cytosol | 1.14.13.81 | - | -
divinyl protochlorophyllide a 8-vinyl-reductase | H+ + Nicotinamide adenine dinucleotide phosphate - reduced + Divinylprotochlorophyllide → Nicotinamide adenine dinucleotide phosphate + Protochlorophyllide | cytosol | 1.3.1.75 | - | -
magnesium-protoporphyrin-IX 13-monomethyl ester,NADPH | Nicotinamide adenine dinucleotide phosphate + 13(1)-Oxo-magnesium-protoporphyrin IX 13-monomethyl ester → H+ + Nicotinamide adenine dinucleotide phosphate - reduced + Divinylprotochlorophyllide | cytosol | - | - | -
magnesium-protoporphyrin-IX 13-monomethyl ester,NADPH | Nicotinamide adenine dinucleotide phosphate + 13(1)-Hydroxy-magnesium-protoporphyrin IX 13-monomethyl ester → H+ + Nicotinamide adenine dinucleotide phosphate - reduced + 13(1)-Oxo-magnesium-protoporphyrin IX 13-monomethyl ester | cytosol | - | - | -
magnesium-protoporphyrin-IX 13-monomethyl ester,NADPH_oxygen oxidoreductase (hydroxylating) | H+ + O2 + Nicotinamide adenine dinucleotide phosphate - reduced + Magnesium protoporphyrin monomethyl ester → H2O + Nicotinamide adenine dinucleotide phosphate + 13(1)-Hydroxy-magnesium-protoporphyrin IX 13-monomethyl ester | cytosol | 1.14.13.81 | - | -

Subsystem: Porphyrin and chlorophyll metabolism